Gut microbiome atlas model msp_0377: Peptidoglycan biosynthesis
Organism: Bacteroides barnesiae (metagenomic species pangenome msp_0377)
9 reactions.
The model file names no subsystems; reactions are grouped by the subsystem or pathway that their identifiers have in BiGG, VMH, KEGG or MetaCyc, so a group may be only a fragment of its pathway.

1. UDP-N-acetylmuramoyl-L-alanyl-D-glutamyl-L-lysine:alanyl-D-alanine, EC 6.3.2.10
   ATP + Ala-Ala + UDP-N-acetylmuramoyl-L-alanyl-D-glutamyl-L-lysine => ADP + Phosphate + H+ + UDP-N-acetylmuramoyl-L-alanyl-D-glutamyl-L-lysyl-D-alanyl-D-alanine  (cytosol)

2. UDP-N-acetylmuramoyl-L-alanyl-D-glutamyl-L-lysine:alanyl-D-alanine, EC 6.3.2.10
   ATP + Ala-Ala + UDP-N-acetylmuramoyl-L-alanyl-gamma-D-glutamyl-L-lysine => ADP + Phosphate + H+ + UDPMurAc(oyl-L-Ala-D-gamma-Glu-L-Lys-D-Ala-D-Ala)  (cytosol)

3. UDPMurAc(oyl-L-Ala-D-gamma-Glu-L-Lys-D-Ala-D-Ala):undecaprenyl-, EC 2.7.8.13
   Undecaprenylphosphate + UDPMurAc(oyl-L-Ala-D-gamma-Glu-L-Lys-D-Ala-D-Ala) <=> UMP + MurAc(oyl-L-Ala-D-gamma-Glu-L-Lys-D-Ala-D-Ala)-diphospho- undecaprenol  (cytosol)

4. UDPMurAc(oyl-L-Ala-D-gamma-Glu-L-Lys-D-Ala-D-Ala):undecaprenyl-, EC 2.7.8.13
   Undecaprenylphosphate + UDP-N-acetylmuramoyl-L-alanyl-D-glutamyl-6-carboxy-L-lysyl-D-alanyl- D-alanine <=> UMP + Undecaprenyl-diphospho-N-acetylmuramoyl-L-alanyl-D-glutamyl-meso-2-6-diaminopimeloyl-D-alanyl-D-alanine  (cytosol)

5. UDP-N-acetylglucosamine-N-acetylmuramyl-(pentapeptide)pyrophosphoryl-undecaprenol N-acetylglucosamine transferase, EC 2.4.1.227
   UDP-N-acetylglucosamine + Undecaprenyl-diphospho-N-acetylmuramoyl-L-alanyl-D-glutamyl-meso-2-6-diaminopimeloyl-D-alanyl-D-alanine <=> UDP + Undecaprenyl-diphospho-N-acetylmuramoyl--N-acetylglucosamine-L-ala-D-glu-meso-2-6-diaminopimeloyl-D-ala-D-ala  (cytosol)

6. UDP-N-acetylglucosamine-N-acetylmuramyl-(pentapeptide)pyrophosphoryl-undecaprenol N-acetylglucosamine transferase, EC 2.4.1.227
   UDP-N-acetylglucosamine + MurAc(oyl-L-Ala-D-gamma-Glu-L-Lys-D-Ala-D-Ala)-diphospho- undecaprenol <=> UDP + Undecaprenyl-diphospho-N-acetylmuramoyl-(N-acetylglucosamine)-L-alanyl-gamma-D-glutamyl-L-lysyl-D-alanyl-D-alanine  (cytosol)

7. Undecaprenyl-diphospho-N-acetylmuramoyl-(N-acetylglucosamine)-, EC 6.3.1.2
   ATP + NH3 + Undecaprenyl-diphospho-N-acetylmuramoyl-(N-acetylglucosamine)-L-alanyl-gamma-D-glutamyl-L-lysyl-D-alanyl-D-alanine => ADP + Phosphate + H+ + Undecaprenyl-diphospho-N-acetylmuramoyl-(N-acetylglucosamine)-L-alanyl-D-isoglutaminyl-L-lysyl-D-alanyl-D-alanine  (cytosol)

8. ATP:undecaprenol phosphotransferase, EC 2.7.1.66
   ATP + Undecaprenol => ADP + Undecaprenylphosphate  (cytosol)

9. Undecaprenyl-diphosphate phosphohydrolase, EC 3.6.1.27
   H2O + Bactoprenyl diphosphate => Phosphate + H+ + Undecaprenylphosphate  (cytosol)